Alternate Carbon Metabolism in an organism or community that the file does not name
Subsystem of SRR9274579.asm1 (Gibbons-Lab/2021_microbiome_course_data), a genome-scale metabolic model of an organism or community that the file does not name. It holds 108 reactions and 83 genes.
The model file names no subsystems; reactions are grouped by the subsystem or pathway that their identifiers have in BiGG, VMH, KEGG or MetaCyc, so a group may be only a fragment of its pathway.

reaction | equation | compartment | EC | gene rule | PMID
12PPDt: S-Propane-1,2-diol facilitated transport | (S)-Propane-1,2-diol [extracellular space] <=> (S)-Propane-1,2-diol [cytosol] | several | - | k141_578_88 | -
LCARS: Lacaldehyde reductase (S-propane-1,2-diol forming) | H+ + L-Lactaldehyde + NADH <=> (S)-Propane-1,2-diol + NAD+ | cytosol | 1.1.1.77 | k141_1117_18 or k141_189_40 | -
2DDARAA: 2-dehydro-3-deoxy-D-arabinonate Aldolase | 2-dehydro-3-deoxy-D-arabinonate <=> Glycolaldehyde + Pyruvate | cytosol | - | k141_1247_77 | -
2DGLCNRx: 2-dehydro-D-gluconate reductase (NADH) | 2-Dehydro-D-gluconate + H+ + NADH => D-Gluconate + NAD+ | cytosol | - | k141_592_2 | -
GNK: Gluconokinase | ATP + D-Gluconate => 6-Phospho-D-gluconate + ADP + H+ | cytosol | 2.7.1.12 | k141_412_2 | -
GNP: Phosphogluconate phosphatase | 6-Phospho-D-gluconate + H2O => D-Gluconate + Phosphate | cytosol | - | k141_1109_4 | -
2DGLCNRy: 2-dehydro-D-gluconate reductase (NADPH) | 2-Dehydro-D-gluconate + H+ + NADPH => D-Gluconate + NADP+ | cytosol | 1.1.1.215 | k141_592_2 | -
AAMYLpp: Alpha-amylase (periplasm) | 1,4-alpha-D-glucan => Maltohexaose | periplasm | - | k141_1142_2 | -
AB6PGH: Arbutin 6-phosphate glucohydrolase | Arbutin 6-phosphate + H2O => D-Glucose 6-phosphate + Hydroquinone | cytosol | 3.2.1.86 | k141_634_69 | -
PGMT: Phosphoglucomutase | D-Glucose 1-phosphate <=> D-Glucose 6-phosphate | cytosol | 5.4.2.2, 5.4.2.5, 5.4.2.8 | k141_1247_73 or k141_427_2 or k141_558_24 or k141_634_143 or k141_731_4 | -
ACM6PH: N-acetylmuramate 6-phosphate hydrolase | N-acetylmuramate 6-phosphate + H2O => N-Acetyl-D-glucosamine 6-phosphate + D-Lactate | cytosol | 4.2.1.126 | - | -
AGDC: N-acetylglucosamine-6-phosphate deacetylase | N-Acetyl-D-glucosamine 6-phosphate + H2O => Acetate + D-Glucosamine 6-phosphate | cytosol | 3.5.1.25 | k141_1188_218 | -
G6PDA: Glucosamine-6-phosphate deaminase | D-Glucosamine 6-phosphate + H2O => D-Fructose 6-phosphate + Ammonium | cytosol | 3.5.99.6 | k141_1188_219 | -
F6PP: D-fructose 6-phosphate phosphatase | D-Fructose 6-phosphate + H2O => D-Fructose + Phosphate | cytosol | - | k141_1248_110 or k141_1248_12 or k141_634_65 | -
HEX7: Hexokinase (D-fructose:ATP) | ATP + D-Fructose => ADP + D-Fructose 6-phosphate + H+ | cytosol | 2.7.1.1, 2.7.1.4 | k141_1188_223 or k141_1248_32 or k141_189_13 or k141_840_1 | -
MAN6PI: Mannose-6-phosphate isomerase | D-Mannose 6-phosphate <=> D-Fructose 6-phosphate | cytosol | 5.3.1.8 | k141_204_2 or k141_333_1 or k141_768_14 or k141_768_47 | -
SBTPD: Sorbitol-6-phosphate dehydrogenase | NAD+ + D-Sorbitol 6-phosphate <=> D-Fructose 6-phosphate + H+ + NADH | cytosol | 1.1.1.140 | - | -
AMANAPEr: N-acetylmannosamine 6-phosphate epimerase | N-Acetyl-D-mannosamine 6-phosphate <=> N-Acetyl-D-glucosamine 6-phosphate | cytosol | 5.1.3.9 | k141_578_202 | -
ACNML: N-Acetylneuraminate lyase | N-Acetylneuraminate => N-Acetyl-D-mannosamine + Pyruvate | cytosol | 4.1.3.3 | k141_1247_77 | -
AMANK: N-acetyl-D-mannosamine kinase | N-Acetyl-D-mannosamine + ATP => N-Acetyl-D-mannosamine 6-phosphate + ADP + H+ | cytosol | 2.7.1.60 | k141_1248_31 or k141_189_13 or k141_400_2 | -
ADNUC: Adenosine hydrolase | Adenosine + H2O => Adenine + D-Ribose | cytosol | 3.2.2.1, 3.2.2.7, 3.2.2.8 | k141_1247_64 or k141_300_5 | -
RBK: Ribokinase | ATP + D-Ribose => ADP + H+ + Alpha-D-Ribose 5-phosphate | cytosol | 2.7.1.15 | k141_840_1 | -
PPM: Phosphopentomutase | Alpha-D-Ribose 1-phosphate <=> Alpha-D-Ribose 5-phosphate | cytosol | 5.4.2.2, 5.4.2.7 | k141_1247_73 or k141_427_2 or k141_558_24 or k141_731_4 | -
R5PP: Ribose 5-phosphate phosphatase | H2O + Alpha-D-Ribose 5-phosphate => Phosphate + D-Ribose | cytosol | - | k141_1248_110 or k141_1248_12 or k141_634_65 | -
ALCD4: Alcohol dehydrogenase (butanol) | Butanol + NAD+ <=> Butanal + H+ + NADH | cytosol | 1.1.1.- | k141_189_40 or k141_558_76 | -
ALDD4: Aldehyde dehydrogenase (butanal, NAD) | Butanal + H2O + NAD+ => Butyrate (n-C4:0) + 2 H+ + NADH | cytosol | - | k141_1117_18 | -
ALDD19xr: Aldehyde dehydrogenase (phenylacetaldehyde, NAD) | H2O + NAD+ + Phenylacetaldehyde <=> 2 H+ + NADH + Phenylacetic acid | cytosol | 1.2.1.39, 1.2.1.5 | k141_1117_18 | -
ARABDI: L-fucose isomerase | D Arabinose <=> D-Ribulose | cytosol | 5.3.1.3 | - | -
ARAI: L-arabinose isomerase | L-Arabinose <=> L-Ribulose | cytosol | 5.3.1.4, 5.3.1.5 | k141_487_1 | -
RBK_L1: L-ribulokinase (L-ribulose) | ATP + L-Ribulose => ADP + H+ + L-Ribulose 5-phosphate | cytosol | 2.7.1.16 | k141_412_2 | -
RBP4E: L-ribulose-phosphate 4-epimerase | L-Ribulose 5-phosphate <=> D-Xylulose 5-phosphate | cytosol | 5.1.3.4 | k141_1185_22 or k141_578_179 | -
ASCBPL: L-ascorbate 6-phosphate lactonase | L-ascorbate-6-phosphate + H2O => 3-keto-L-gulonate-6-phosphate + H+ | cytosol | 3.1.1.- | - | -
KG6PDC: 3-keto-L-gulonate 6-phosphate decarboxylase | 3-keto-L-gulonate-6-phosphate + H+ => CO2 + L-Xylulose 5-phosphate | cytosol | 4.1.1.85 | - | -
X5PL3E: L-xylulose 5-phosphate 3-epimerase | L-Xylulose 5-phosphate => L-Ribulose 5-phosphate | cytosol | 5.-.-.-, 5.1.3.22 | k141_578_178 | -
BGLA1: 6-phospho-beta-glucosidase | 6-Phospho-beta-D-glucosyl-(1,4)-D-glucose + H2O => D-Glucose 6-phosphate + D-Glucose | cytosol | - | k141_634_69 | -
CYTDH: Cytidine hydrolase | Cytidine + H2O => Cytosine + D-Ribose | cytosol | 3.2.2.3, 3.2.2.8 | k141_300_5 | -
DC6PH: Diacetylchitobiose-6-phosphate hydrolase | Diacetylchitobiose-6-phosphate + H2O => N-Acetyl-D-glucosamine 6-phosphate + N-Acetyl-D-glucosamine | cytosol | - | - | -
DKGLCNR1: 2,5-diketo-D-gluconate reductase | 2,5-diketo-D-gluconate + H+ + NADPH => 2-Dehydro-L-gulonate + NADP+ | cytosol | - | k141_1188_266 or k141_167_2 or k141_321_1 or k141_578_194 | -
2DGULRx: 2-dehydro-L-gulonate reductase (NADH) | 2-Dehydro-L-gulonate + H+ + NADH => L-Idonate + NAD+ | cytosol | - | k141_592_2 | -
IDOND: L-idonate 5-dehydrogenase | 5-Dehydro-D-gluconate + H+ + NADH <=> L-Idonate + NAD+ | cytosol | 1.1.1.264, 1.1.1.366 | - | -
2DGULRy: 2-dehydro-L-gulonate reductase (NADPH) | 2-Dehydro-L-gulonate + H+ + NADPH => L-Idonate + NADP+ | cytosol | - | k141_592_2 | -
DKGLCNR2x: 2,5-diketo-D-gluconate reductase (NADH) | 2,5-diketo-D-gluconate + H+ + NADH => 5-Dehydro-D-gluconate + NAD+ | cytosol | - | k141_592_2 | -
DKGLCNR2y: 2,5-diketo-D-gluconate reductase (NADPH) | 2,5-diketo-D-gluconate + H+ + NADPH => 5-Dehydro-D-gluconate + NADP+ | cytosol | 1.1.1.215 | k141_592_2 | -
DRBK: Deoxyribokinase | ATP + Deoxyribose => 2-Deoxy-D-ribose 5-phosphate + ADP + H+ | cytosol | 2.7.1.15 | k141_840_1 | -
DRPA: Deoxyribose-phosphate aldolase | 2-Deoxy-D-ribose 5-phosphate => Acetaldehyde + Glyceraldehyde 3-phosphate | cytosol | 4.1.2.4 | - | -
ALDD2x: Aldehyde dehydrogenase (acetaldehyde, NAD) | Acetaldehyde + H2O + NAD+ => Acetate + 2 H+ + NADH | cytosol | 1.2.1.3, 1.2.1.5 | k141_1117_18 | -
ALDD2y: Aldehyde dehydrogenase (acetaldehyde, NADP) | Acetaldehyde + H2O + NADP+ => Acetate + 2 H+ + NADPH | cytosol | 1.2.1.-, 1.2.1.4, 1.2.1.5 | k141_1117_18 | -
GAPP: Glyceraldehyde-3-phosphate phosphatase | Glyceraldehyde 3-phosphate + H2O => D-Glyceraldehyde + Phosphate | cytosol | - | k141_1248_110 | -
ALCD19: Alcohol dehydrogenase (glycerol) | D-Glyceraldehyde + H+ + NADH <=> Glycerol + NAD+ | cytosol | 1.1.1.21, 1.1.1.72 | k141_189_40 or k141_558_76 or k141_729_16 | -
GLYCDx: Glycerol dehydrogenase | Glycerol + NAD+ => Dihydroxyacetone + H+ + NADH | cytosol | 1.1.1.6 | k141_720_1 | -
DHAPT: Dihydroxyacetone phosphotransferase | Dihydroxyacetone + Phosphoenolpyruvate => Dihydroxyacetone phosphate + Pyruvate | cytosol | 2.7.1.121 | k141_634_85 | -
ALKP: Alkaline phosphatase | Dihydroxyacetone phosphate + H2O => Dihydroxyacetone + Phosphate | cytosol | 3.1.3.1, 3.1.3.2 | k141_365_2 or k141_634_150 | -
FCLPA: L-fuculose 1-phosphate aldolase | L-Fuculose 1-phosphate <=> Dihydroxyacetone phosphate + L-Lactaldehyde | cytosol | 4.1.2.17 | k141_578_179 | -
G3PD2: Glycerol-3-phosphate dehydrogenase (NADP) | Glycerol 3-phosphate + NADP+ <=> Dihydroxyacetone phosphate + H+ + NADPH | cytosol | 1.1.1.94 | k141_578_74 | -
LCADi: Lactaldehyde dehydrogenase | H2O + L-Lactaldehyde + NAD+ => 2 H+ + L-Lactate + NADH | cytosol | 1.2.1.22 | k141_1117_18 | -
F1PP: D-fructose 1-phosphate phosphatase | D-Fructose 1-phosphate + H2O => D-Fructose + Phosphate | cytosol | - | k141_1248_110 or k141_1248_12 or k141_634_65 | -
FFSD: Beta-fructofuranosidase | H2O + Sucrose 6-phosphate => D-Fructose + D-Glucose 6-phosphate | cytosol | 3.2.1.26 | k141_1247_3 or k141_464_1 | -
G2PPpp: Glycerol 2-phosphate phosphatase (periplasmic) | Glycerol 2-phosphate + H2O => Glycerol + Phosphate | periplasm | 3.1.3.19 | k141_634_150 | -
G3PT: Glycerol-3-phosphatase | Glycerol 3-phosphate + H2O => Glycerol + Phosphate | cytosol | 3.1.3.2, 3.1.3.21 | k141_1248_12 | -
GALS3: A-galactosidase (melibiose) | H2O + Melibiose => D-Galactose + D-Glucose | cytosol | 3.2.1.22 | k141_1248_96 or k141_664_6 | -
GALKr: Galactokinase | ATP + D-Galactose <=> ADP + Alpha-D-Galactose 1-phosphate + H+ | cytosol | 2.7.1.6 | k141_1247_107 | -
GLTPD: Galactitol-1-phosphate dehydrogenase | Galactitol 1-phosphate + NAD+ <=> H+ + NADH + D-Tagatose 6-phosphate | cytosol | 1.1.1.251 | k141_729_16 | -
HPYRRx: Hydroxypyruvate reductase (NADH) | H+ + Hydroxypyruvate + NADH => (R)-Glycerate + NAD+ | cytosol | 1.1.1.26, 1.1.1.29, 1.1.1.81 | k141_1117_1 or k141_1188_240 or k141_1188_245 or k141_592_2 | -
HPYRRy: Hydroxypyruvate reductase (NADPH) | H+ + Hydroxypyruvate + NADPH => (R)-Glycerate + NADP+ | cytosol | 1.1.1.79, 1.1.1.81 | k141_1188_240 or k141_592_2 | -
HXCT: Acetyl-CoA:hexanoate-CoA transferase | Acetyl-CoA + Hexanoate (n-C6:0) => Acetate + Hexanoyl-CoA (n-C6:0CoA) | cytosol | 2.8.3.8 | - | -
INOSR: Ketoinositol reductase | 2-Inosose + H+ + NADPH => Myo-Inositol + NADP+ | cytosol | - | k141_1117_55 | -
INOSTO: Myo-Inositol:oxygen oxidoreductase | Myo-Inositol + O2 <=> D-Glucuronate + H2O + H+ | cytosol | 1.13.99.1 | - | -
LACZ: B-galactosidase | H2O + Lactose => D-Galactose + D-Glucose | cytosol | 3.2.1.108, 3.2.1.23 | k141_1117_10 or k141_189_47 | -
LACZpp: B-galactosidase | H2O + Lactose => D-Galactose + D-Glucose | periplasm | 3.2.1.108, 3.2.1.23 | k141_429_1 | -
LYXI: Lyxose isomerase | L-Lyxose => L-Xylulose | cytosol | 5.3.1.- | - | -
XYLK2: L-xylulokinase | ATP + L-Xylulose => ADP + H+ + L-Xylulose 5-phosphate | cytosol | 2.7.1.53 | k141_578_177 | -
MALDDH: Malate decarboxylating oxidoreductase (decarboxylating) | D-Malate + NAD+ => CO2 + NADH + Pyruvate | cytosol | 1.1.1.83 | k141_1247_115 | -
MBCOAi: 3-Methylbutanoyl-CoA:(acceptor) 2,3-oxidoreductase | FAD + Isovaleryl-CoA <=> 3-Methylbut-2-enoyl-CoA + FADH2 | cytosol | 1.3.8.4, 1.3.8.7, 1.3.99.10 | - | -
MCITD: 2-methylcitrate dehydratase | 2-Methylcitrate => Cis-2-Methylaconitate + H2O | cytosol | 4.2.1.79 | - | -
MICITDr: 2-methylisocitrate dehydratase | Cis-2-Methylaconitate + H2O <=> Methylisocitrate | cytosol | 4.2.1.99 | k141_1188_165 | -
METGLCUR: 1-O-Methyl-Beta-D-glucuronidase | H2O + 1-O-methyl-Beta-D-glucuronate => D-Glucuronate + Methanol | cytosol | - | k141_189_47 | -
ALCD1: Alcohol dehydrogenase (methanol) | Methanol + NAD+ <=> Formaldehyde + H+ + NADH | cytosol | 1.1.1.244 | k141_189_40 | -
MMCD: Methylmalonyl-CoA decarboxylase | H+ + (S)-Methylmalonyl-CoA => CO2 + Propanoyl-CoA | cytosol | 4.1.1.41, 4.1.1.9 | k141_558_144 | -
PTA2: Phosphate acetyltransferase | Phosphate + Propanoyl-CoA => CoA + Propanoyl phosphate | cytosol | 2.3.1.222, 2.3.1.8 | k141_1188_21 or k141_651_2 | -
PPAKr: Propionate kinase | ADP + Propanoyl phosphate <=> ATP + Propionate (n-C3:0) | cytosol | 2.7.2.15 | k141_1188_22 or k141_651_3 or k141_786_1 | -
OBTFL: 2-Oxobutanoate formate lyase | 2-Oxobutanoate + CoA => Formate + Propanoyl-CoA | cytosol | 2.3.1.54 | k141_5_47 or (k141_1247_59 and k141_5_47) or (k141_5_46 and k141_5_47) | -
OXCDC: Oxalyl-CoA decarboxylase | H+ + Oxalyl-CoA => CO2 + Formyl-CoA(4-) | cytosol | 4.1.1.8 | k141_653_1 | -
PGLYCP: Phosphoglycolate phosphatase | 2-Phosphoglycolate + H2O => Glycolate + Phosphate | cytosol | 3.1.3.18 | k141_1109_4 or k141_1248_110 or k141_578_19 | -
PMANM: Phosphomannomutase | D-Mannose 1-phosphate <=> D-Mannose 6-phosphate | cytosol | 5.4.2.8 | k141_1247_73 or k141_17_6 or k141_427_2 or k141_558_24 or k141_731_4 | -
MN6PP: Mannose 6-phosphate phosphatase | H2O + D-Mannose 6-phosphate => D-Mannose + Phosphate | cytosol | - | k141_1248_110 or k141_1248_12 or k141_634_65 | -
HEX4: Hexokinase (D-mannose:ATP) | ATP + D-Mannose => ADP + H+ + D-Mannose 6-phosphate | cytosol | 2.7.1.1, 2.7.1.7 | k141_1248_32 or k141_189_13 | -
PPDOy: Propane-1,2-diol:NADP+ 1-oxidoreductase | H+ + D-Lactaldehyde + NADPH => (R)-Propane-1,2-diol + NADP+ | cytosol | 1.1.1 | k141_321_1 | -
R5PPpp: Ribose 5-phosphate phosphatase | H2O + Alpha-D-Ribose 5-phosphate => Phosphate + D-Ribose | periplasm | - | k141_634_150 | -
RU5PP: Ribulose-5-Phosphate Phosphatase | H2O + D-Ribulose 5-phosphate => Phosphate + D-Ribulose | cytosol | - | k141_1248_110 | -
SUCR: Sucrose hydrolyzing enzyme | H2O + Sucrose => D-Fructose + D-Glucose | cytosol | 2.4.1.10, 2.4.1.4, 2.4.1.9, 3.2.1.10, 3.2.1.20, 3.2.1.26, 3.2.1.48 | k141_1175_1 or k141_1247_3 or k141_464_1 | -
TRE6PH: Trehalose-6-phosphate hydrolase | H2O + Alpha,alpha'-Trehalose 6-phosphate => D-Glucose 6-phosphate + D-Glucose | cytosol | 3.2.1.122, 3.2.1.93 | k141_1117_42 or k141_1175_1 or k141_69_2 | -
TRE6PP: Trehalose-phosphatase | H2O + Alpha,alpha'-Trehalose 6-phosphate => Phosphate + Trehalose | cytosol | 3.1.3.12 | k141_786_1 | -
MTI: Maltose trehalose isomerase | Trehalose <=> Maltose | cytosol | 5.4.99.16 | k141_1117_42 or k141_1142_2 or k141_69_2 | -
AMALT1: Amylomaltase (maltotriose) | Maltose + Maltotriose => D-Glucose + Maltotetraose | cytosol | 2.4.1.25 | k141_558_81 | -
AMALT2: Amylomaltase (maltotetraose) | Maltose + Maltotetraose => D-Glucose + Maltopentaose | cytosol | 2.4.1.25 | k141_558_81 | -
AMALT3: Amylomaltase (maltopentaose) | Maltose + Maltopentaose => D-Glucose + Maltohexaose | cytosol | 2.4.1.25 | k141_558_81 | -
AMALT4: Amylomaltase (maltohexaose) | Maltose + Maltohexaose => D-Glucose + Maltoheptaose | cytosol | 2.4.1.25 | k141_558_81 | -
MLTG5: Maltodextrin glucosidase (maltoheptaose) | H2O + Maltoheptaose => D-Glucose + Maltohexaose | cytosol | 3.2.1.20 | k141_1175_1 or k141_1248_96 | -
MLTG4: Maltodextrin glucosidase (maltohexaose) | H2O + Maltohexaose => D-Glucose + Maltopentaose | cytosol | 3.2.1.20 | k141_1175_1 or k141_1248_96 | -
MLTG3: Maltodextrin glucosidase (maltopentaose) | H2O + Maltopentaose => D-Glucose + Maltotetraose | cytosol | 3.2.1.20, 3.2.1.74 | k141_1175_1 or k141_1248_96 | -
MLTG2: Maltodextrin glucosidase (maltotetraose) | H2O + Maltotetraose => D-Glucose + Maltotriose | cytosol | - | k141_1175_1 or k141_1248_96 | -
MLTG1: Maltodextrin glucosidase (maltotriose) | H2O + Maltotriose => D-Glucose + Maltose | cytosol | 3.2.1.20 | k141_1175_1 or k141_1248_96 | -
MLTP1: Maltodextrin phosphorylase (maltopentaose) | Maltopentaose + Phosphate <=> D-Glucose 1-phosphate + Maltotetraose | cytosol | 2.4.1.1 | k141_706_10 | -
MLTP2: Maltodextrin phosphorylase (maltohexaose) | Maltohexaose + Phosphate <=> D-Glucose 1-phosphate + Maltopentaose | cytosol | 2.4.1.1 | k141_706_10 | -
MLTP3: Maltodextrin phosphorylase (maltoheptaose) | Maltoheptaose + Phosphate <=> D-Glucose 1-phosphate + Maltohexaose | cytosol | 2.4.1.1 | k141_706_10 | -
UDPG4E: UDPglucose 4-epimerase | UDPglucose <=> UDPgalactose | cytosol | 5.1.3.2 | k141_1034_2 or k141_1248_28 or k141_189_42 or k141_664_89 | -
URIH: Uridine hydrolase | H2O + Uridine => D-Ribose + Uracil | cytosol | 3.2.2.3 | k141_300_5 | -
XYLK: Xylulokinase | ATP + D-Xylulose => ADP + H+ + D-Xylulose 5-phosphate | cytosol | 2.7.1.17 | k141_412_2 or k141_578_177 | -